One subsystem of Path2Models BMID000000142761, a genome-scale metabolic model of Streptococcus pyogenes MGAS1882: 7 reactions and 7 genes.
The model assigns no subsystems; reactions are grouped by the KEGG pathway of their KEGG reaction, so a group may be only a fragment of its pathway. Arrows are two-way because the pipeline did not curate directions.

- H(+) + beta-D-glucose 6-phosphate(2-) + ADP <=> ATP + D-glucopyranose in the intracellular. ATP:D-glucose 6-phosphotransferase (EC 2.7.1.1, 2.7.1.2), encoded by MGAS1882_1202. KEGG R00299.
- H2O + 1D-myo-inositol 3-phosphate(2-) <=> myo-inositol + phosphate in the intracellular. 1D-myo-Inositol 3-phosphate phosphohydrolase (EC 3.1.3.25), encoded by MGAS1882_0949. KEGG R01187.
- H(+) + dTDP-4-dehydro-6-deoxy-L-mannose(2-) + NADPH <=> NADP(+) + dTDP-6-deoxy-beta-L-mannose in the intracellular. dTDP-6-deoxy-L-talose:NADP+ 4-oxidoreductase (EC 1.1.1.133, 1.1.1.134), encoded by MGAS1882_0626. KEGG R02776, R02777.
- dTDP-4-dehydro-6-deoxy-L-mannose(2-) <=> dTDP-4-dehydro-6-deoxy-alpha-D-glucose in the intracellular. dTDP-4-dehydro-6-deoxy-D-glucose 3,5-epimerase (EC 5.1.3.13), encoded by MGAS1882_0760. KEGG R06514.
- H2O + dTDP-4-dehydro-6-deoxy-alpha-D-glucose <=> dTDP-alpha-D-glucose in the intracellular. dTDPglucose 4,6-hydro-lyase (EC 4.2.1.46), encoded by MGAS1882_0761. KEGG R06513.
- H(+) + diphosphate(3-) + dTDP-alpha-D-glucose <=> H(+) + dTTP(3-) + alpha-D-glucose 1-phosphate(2-) in the intracellular. dTTP:alpha-D-glucose-1-phosphate thymidylyltransferase (EC 2.7.7.24, 2.7.7.33), encoded by MGAS1882_0759. KEGG R02328.
- beta-D-glucose 6-phosphate(2-) <=> alpha-D-glucose 1-phosphate(2-) in the intracellular. alpha-D-Glucose 1-phosphate 1,6-phosphomutase (EC 5.4.2.2, 5.4.2.5), encoded by MGAS1882_0930. KEGG R08639.

Genes: MGAS1882_1202, MGAS1882_0949, MGAS1882_0626, MGAS1882_0760, MGAS1882_0761, MGAS1882_0759, MGAS1882_0930

Subsystem: Streptomycin biosynthesis